One subsystem of AAA044N04_SEED_model (joshamilton/Hamilton_acI_2017), a genome-scale metabolic model of an organism or community that the file does not name: 12 reactions and 3 genes.
The model file names no subsystems; reactions are grouped by the subsystem or pathway that their identifiers have in BiGG, VMH, KEGG or MetaCyc, so a group may be only a fragment of its pathway.

reaction | equation | compartment | EC | gene rule | PMID
(S)-3-Hydroxytetradecanoyl-CoA hydro-lyase | (S)-3-Hydroxytetradecanoyl-CoA <=> H2O + (2E)-Tetradecenoyl-CoA | cytosol_0 | 4.2.1.74 | AAA044N04_CDS_390 or AAA044N04_CDS_1373 | -
Lauroyl-CoA:acetyl-CoA C-acyltransferase | Lauroyl-CoA + Acetyl-CoA <=> CoA + 3-Oxotetradecanoyl-CoA | cytosol_0 | 2.3.1.16 | AAA044N04_CDS_1652 | -
(S)-Hydroxydecanoyl-CoA hydro-lyase | (S)-Hydroxydecanoyl-CoA <=> H2O + (2E)-Decenoyl-CoA | cytosol_0 | 4.2.1.74 | AAA044N04_CDS_390 or AAA044N04_CDS_1373 | -
(S)-3-Hydroxydodecanoyl-CoA hydro-lyase | (S)-3-Hydroxydodecanoyl-CoA <=> (2E)-Dodecenoyl-CoA + H2O | cytosol_0 | 4.2.1.74 | AAA044N04_CDS_390 or AAA044N04_CDS_1373 | -
Hexanoyl-CoA:acetyl-CoA C-acyltransferase | Hexanoyl-CoA + Acetyl-CoA <=> 3-Oxooctanoyl-CoA + CoA | cytosol_0 | 2.3.1.16 | AAA044N04_CDS_1652 | -
(S)-Hydroxyhexanoyl-CoA hydro-lyase | (S)-Hydroxyhexanoyl-CoA <=> H2O + (2E)-Hexenoyl-CoA | cytosol_0 | 4.2.1.74 | AAA044N04_CDS_390 or AAA044N04_CDS_1373 | -
myristoyl-CoA:acetylCoA C-myristoyltransferase | Myristoyl-CoA + Acetyl-CoA <=> 3-Oxopalmitoyl-CoA + CoA | cytosol_0 | 2.3.1.16 | AAA044N04_CDS_1652 | -
Acetyl-CoA:acetyl-CoA C-acetyltransferase | Butyryl-CoA + Acetyl-CoA <=> CoA + 3-Oxohexanoyl-CoA | cytosol_0 | 2.3.1.16 | AAA044N04_CDS_1652 | -
(S)-3-Hydroxyhexadecanoyl-CoA hydro-lyase | (S)-3-Hydroxyhexadecanoyl-CoA <=> (2E)-Hexadecenoyl-CoA + H2O | cytosol_0 | 4.2.1.74 | AAA044N04_CDS_390 or AAA044N04_CDS_1373 | -
Decanoyl-CoA:acetyl-CoA C-acyltransferase | Decanoyl-CoA + Acetyl-CoA <=> 3-Oxododecanoyl-CoA + CoA | cytosol_0 | 2.3.1.16 | AAA044N04_CDS_1652 | -
(S)-Hydroxyoctanoyl-CoA hydro-lyase | (S)-Hydroxyoctanoyl-CoA <=> H2O + (2E)-Octenoyl-CoA | cytosol_0 | 4.2.1.74 | AAA044N04_CDS_390 or AAA044N04_CDS_1373 | -
Octanoyl-CoA:acetyl-CoA C-acyltransferase | Octanoyl-CoA + Acetyl-CoA <=> 3-Oxodecanoyl-CoA + CoA | cytosol_0 | 2.3.1.16 | AAA044N04_CDS_1652 | -

Subsystem: Fatty acid elongation